# Cardiolipin Biosynthesis CL(8:0/12:0/18:2(9Z,11Z)/a-25:0) (SMP0668163)

Organism: Rattus norvegicus
Category: Metabolite Pathway / Metabolic
Propagated by homology from SMP0227168

## Summary
Cardiolipin (CL) is an important component of the inner mitochondrial membrane where it constitutes about 20% of the total lipid composition. It is essential for the optimal function of numerous enzymes that are involved in mitochondrial energy metabolism (Wikipedia). Cardiolipin biosynthesis occurs mainly in the mitochondria, but there also exists an alternative synthesis route for CDP-diacylglycerol that takes place in the endoplasmic reticulum. This second route may supplement this pathway. All membrane-localized enzymes are coloured dark green in the image. First, dihydroxyacetone phosphate (or glycerone phosphate) from glycolysis is used by the cytosolic enzyme glycerol-3-phosphate dehydrogenase [NAD(+)] to synthesize sn-glycerol 3-phosphate. Second, the mitochondrial outer membrane enzyme glycerol-3-phosphate acyltransferase esterifies an acyl-group to the sn-1 position of sn-glycerol 3-phosphate to form 1-acyl-sn-glycerol 3-phosphate (lysophosphatidic acid or LPA). Third, the enzyme 1-acyl-sn-glycerol-3-phosphate acyltransferase converts LPA into phosphatidic acid (PA or 1,2-diacyl-sn-glycerol 3-phosphate) by esterifying an acyl-group to the sn-2 position of the glycerol backbone. PA is then transferred to the inner mitochondrial membrane to continue cardiolipin synthesis. Fourth, magnesium-dependent phosphatidate cytidylyltransferase catalyzes the conversion of PA into CDP-diacylglycerol. Fifth, CDP-diacylglycerol--glycerol-3-phosphate 3-phosphatidyltransferase synthesizes phosphatidylglycerophosphate (PGP). Sixth, phosphatidylglycerophosphatase and protein-tyrosine phosphatase dephosphorylates PGP to form phosphatidylglycerol (PG). Last, cardiolipin synthase catalyzes the synthesis of cardiolipin by transferring a phosphatidyl group from a second CDP-diacylglycerol to PG. It requires a divalent metal cation cofactor.

## References
PMID 15057822, PMID 22673903, PMID 15489334, PMID 15632090